Thiamine metabolism in Desulforamulus reducens
Subsystem of 59610.0 (lanl/friendlyNets), a genome-scale metabolic model of Desulforamulus reducens. It holds 9 reactions and 8 genes.
The model file names no subsystems; reactions are grouped by the subsystem or pathway that their identifiers have in BiGG, VMH, KEGG or MetaCyc, so a group may be only a fragment of its pathway.

- Toxopyrimidine + ATP => 4-Amino-5-phosphomethyl-2-methylpyrimidine + ADP + H+ in the cytosol. ATP:4-amino-5-hydroxymethyl-2-methylpyrimidine 5-phosphotransferase (EC 2.7.1.49), encoded by ABO48621.1.
- ATP + H+ + 4-Amino-5-phosphomethyl-2-methylpyrimidine => ADP + 4-Amino-2-methyl-5-diphosphomethylpyrimidine in the cytosol. ATP:4-amino-2-methyl-5-phosphomethylpyrimidine phosphotransferase (EC 2.7.4.7), encoded by ABO48621.1.
- 4-Methyl-5--2-phosphoethyl-thiazole + 4-Amino-2-methyl-5-diphosphomethylpyrimidine => Thiamine phosphate + PPi in the cytosol. 2-methyl-4-amino-5-hydroxymethylpyrimidine-diphosphate:4-methyl-5-(2-phosphoethyl)-thiazole 2-methyl-4-aminopyridine-5-methenyltransferase (EC 2.5.1.3), encoded by ABO49135.1 or ABO48626.1.
- ATP + H+ + Thiamine phosphate => ADP + TPP in the cytosol. ATP:thiamin-phosphate phosphotransferase (EC 2.7.4.16), encoded by ABO51393.1.
- 2-(2-Carboxy-4-methylthiazol-5-yl)ethyl phosphate + 2 H+ + 4-Amino-2-methyl-5-diphosphomethylpyrimidine => CO2 + PPi + Thiamine phosphate in the cytosol. thiamine-phosphate diphosphorylase (EC 2.5.1.3), encoded by ABO49135.1 or ABO48626.1.
- S-Adenosyl-L-methionine + AIR <=> CO + Formate + L-Methionine + H+ + 4-Amino-5-phosphomethyl-2-methylpyrimidine + 5'-Deoxyadenosine in the cytosol. thiC (gene name) (EC 4.1.99.17), encoded by ABO51394.1.
- ATP + Thiamin => TPP + AMP + H+ in the cytosol. ATP:thiamine diphosphotransferase (EC 2.7.6.2), encoded by ABO51704.1.
- Pyruvate + H+ + Glyceraldehyde3-phosphate => CO2 + 1-deoxy-D-xylulose5-phosphate in the cytosol. 1-Deoxy-D-xylulose-5-phosphate pyruvate-lyase (carboxylating) (EC 2.2.1.7), encoded by ABO49613.1.
- 4-Methyl-5--2-hydroxyethyl-thiazole + ATP => ADP + H+ + 4-Methyl-5--2-phosphoethyl-thiazole in the cytosol. ATP:4-methyl-5-(2-hydroxyethyl)-thiazole 2-phosphotransferase (EC 2.7.1.50), encoded by ABO49136.1.